Alternate Carbon and Nitrogen source, Amines and Polyamines Metabolism in an organism or community that the file does not name
Subsystem of 4359 (SBRG/Pseudomonas_putida_GEMs), a genome-scale metabolic model of an organism or community that the file does not name. It holds 21 reactions and 23 genes.
The model file names no subsystems; reactions are grouped by the subsystem or pathway that their identifiers have in BiGG, VMH, KEGG or MetaCyc, so a group may be only a fragment of its pathway.

reaction | equation | compartment | EC | gene rule | PMID
choline sulphatase | Choline sulfate + H2O → Choline + H+ + Sulfate | cytosol | 3.1.6.6 | PP_0077 | -
Creatinase | Creatine cytosol + H2O → Sarcosine + Urea | cytosol | 3.5.3.3 | PP_3667 | -
dimethylglycine dehydrogenase | N,N-Dimethylglycine + H2O + NAD+ ⇌ Formaldehyde + H+ + NADH + Sarcosine | cytosol | 1.5.99.2 | PP_0315 and PP_0316 | -
carnitine 3 dehydrogenase | L-Carnitine + NAD+ → 3 dehydrocarnitine + H+ + NADH | cytosol | - | 12633_00332 or 12633_00333 | -
3 oxoacid CoA transferase Succinyl CoA dehydrocarnitine | 3 dehydrocarnitine + Succinyl-CoA → 3 dehydrocarnitine coenzyme A + Succinate | cytosol | 2.8.3.5 | atoA and atoB | -
Glycine betaine CoA C acetyltransferase | CoA + 3 dehydrocarnitine coenzyme A ⇌ Acetyl-CoA + Glycine betaine coenzyme A | cytosol | 2.3.1.9 | PP_2051 or PP_0303 | -
Glycine betaine CoA thioesterase | Glycine betaine coenzyme A + H2O → CoA + Glycine betaine + H+ | cytosol | - | PP_0301 | -
Glycine betaine demethylase | Glycine betaine + H2O + O2 → N,N-Dimethylglycine + Formaldehyde + Hydrogen peroxide | cytosol | - | PP_0310 and PP_0311 | -
Creatinine iminohydrolase | Creatinine + H2O + H+ → N Methylhydantoin + Ammonium | cytosol | 3.5.4.21 | codA | -
N methylhydantoinase ATP hydrolysing | ATP + 2 H2O + N Methylhydantoin → N Carbamoylsarcosine + ADP + 2 H+ + Phosphate | cytosol | 3.5.2.14 | oplA and oplB | -
N carbamoylsarcosine amidohydrolase | N Carbamoylsarcosine + H2O + 2 H+ → CO2 + Ammonium + Sarcosine | cytosol | 3.5.1.59 | PP_3941 | -
1 4 diguanidinobutane amidinohydrolase | 1 4 Diguanidinobutane + H2O → Agmatine + Urea | cytosol | 3.5.3.20 | - | -
guanidinoacetase | Guanidinoacetate + H2O → Glycine + Urea | cytosol | 3.5.3.2 | - | -
gamma glutamyl cadaverine synthase | 1,5-Diaminopentane + ATP + L-Glutamate → ADP + Gamma glutamyl cadaverine synthase + H+ + Phosphate | cytosol | - | PP_4399 or PP_5183 or PP_4547 | -
gamma glutamyl cadaverine oxidase | Gamma glutamyl cadaverine synthase + H2O + O2 → Gamma glutamyl delta Aminopentanal + Hydrogen peroxide + Ammonium | cytosol | - | PP_2448 or PP_4020 | -
gamma glutamyl delta aminovalerate dehydrogenase | Gamma glutamyl delta Aminopentanal + H2O + NAD+ ⇌ Gamma glutamyl gamma delta Aminovalerate acid + 2 H+ + NADH | cytosol | - | PP_5278 | -
gamma glutamyl beta aminopropionate dehydrogenase | Gamma glutamyl beta Aminopropion aldehyde + H2O + NAD+ ⇌ gamma glutamyl gamma beta Aminopropionate + 2 H+ + NADH | cytosol | - | PP_5278 | -
gamma glutamyl spermidine oxidase | Gamma glutamyl spermidine + H2O + O2 → 1 3 Diaminopropane + Gamma-glutamyl-gamma-butyraldehyde + Hydrogen peroxide | cytosol | - | PP_4020 or PP_2448 | -
gamma glutamyl diaminopropane synthase | 1 3 Diaminopropane + ATP + L-Glutamate → ADP + Gamma glutamyl diaminopropane + H+ + Phosphate | cytosol | - | PP_4547 or PP_5183 or PP_4399 | -
gamma glutamyl gamma aminobutyric acid dehydrogenase | Gamma-glutamyl-gamma-butyraldehyde + H2O + NAD+ ⇌ Gamma-glutamyl-gamma aminobutyric acid + 2 H+ + NADH | cytosol | - | PP_5278 | -
guanidinovalerate amidinohydrolase | Delta Guanidinovaleric acid + H2O → 5-Aminopentanoate + Urea | cytosol | - | - | -

Genes: PP_3941, PP_0077, PP_3667, 12633_00332, 12633_00333, codA, PP_0315, PP_0316, PP_0310, PP_0311, PP_5278, PP_2448, PP_4020, PP_4399, PP_5183, PP_4547, PP_2051, PP_0303, oplA, oplB, PP_0301, atoA, atoB